iJO1366_heterologous (escher/escher.github.io): Glycerophospholipid metabolism (part 1 of 2)
Organism: an organism or community that the file does not name
248 reactions.
The model file names no subsystems; reactions are grouped by the subsystem or pathway that their identifiers have in BiGG, VMH, KEGG or MetaCyc, so a group may be only a fragment of its pathway.

reaction | equation | compartment | EC | gene rule | PMID
ACPPAT120: Acyl-(acyl carrier protein):phosphate acyltransferase (C12:0) | Phosphate + H+ + Dodecanoyl-ACP (n-C12:0ACP) -> Dodecanoly-phosphate (n-C12:0) + ACP | cytosol | - | - | -
APG3PAT120: Acyl-phosphate:glycerol-3-phosphate acyltransferase (C12:0) | Glycerol 3-phosphate + Dodecanoly-phosphate (n-C12:0) -> 1-dodecanoyl-sn-glycerol 3-phosphate + Phosphate + H+ | cytosol | - | - | -
AGPAT120: 1-tetradecanoyl-sn-glycerol 3-phosphate O-acyltransferase (n-C12:0) | 1-dodecanoyl-sn-glycerol 3-phosphate + Dodecanoyl-ACP (n-C12:0ACP) -> ACP + 1,2-didodecanoyl-sn-glycerol 3-phosphate | cytosol | 2.3.1.51 | - | -
DASYN120: CDP-diacylglycerol synthetase (n-C12:0) | CTP + H+ + 1,2-didodecanoyl-sn-glycerol 3-phosphate -> CDP-1,2-didodecanoylglycerol + Diphosphate | cytosol | 2.7.7.41 | - | -
CDAPPA120: CDP-Diacylglycerol pyrophostatase (n-C12:0) | CDP-1,2-didodecanoylglycerol + H2O -> CMP + 1,2-didodecanoyl-sn-glycerol 3-phosphate + 2 H+ | cytosol | 3.6.1.26 | - | -
PAPA120: Phosphatidate phosphatase (n-C12:0) | H2O + 1,2-didodecanoyl-sn-glycerol 3-phosphate -> Phosphate + 1,2-Diacyl-sn-glycerol (didodecanoyl, n-C12:0) | cytosol | - | - | -
DAGK120: Diacylglycerol kinase (n-C12:0) | 1,2-Diacyl-sn-glycerol (didodecanoyl, n-C12:0) + ATP -> 1,2-didodecanoyl-sn-glycerol 3-phosphate + H+ + ADP | cytosol | - | - | -
PGSA120: Phosphatidylglycerol synthase (n-C12:0) | CDP-1,2-didodecanoylglycerol + Glycerol 3-phosphate -> H+ + Phosphatidylglycerophosphate (didodecanoyl, n-C12:0) + CMP | cytosol | 2.7.8.5 | - | -
PGPP120: Phosphatidylglycerol phosphate phosphatase (n-C14:0) | H2O + Phosphatidylglycerophosphate (didodecanoyl, n-C12:0) -> Phosphate + Phosphatidylglycerol (didodecanoyl, n-C12:0) | cytosol | 3.1.3.27 | - | -
LPLIPAL2ATE120: Lysophospholipase L2 (acyltransferase, 2-acyl-glycerophosphoethanolamine, n-C12:0) | 2-Acyl-sn-glycero-3-phosphoethanolamine (n-C12:0) + Phosphatidylglycerol (didodecanoyl, n-C12:0) -> Acyl phosphatidylglycerol (n-C12:0) + Sn-Glycero-3-phosphoethanolamine | cytosol | - | - | -
GPDDA2: Glycerophosphodiester phosphodiesterase (Glycerophosphoethanolamine) | H2O + Sn-Glycero-3-phosphoethanolamine -> Glycerol 3-phosphate + Ethanolamine + H+ | cytosol | 3.1.4.2, 3.1.4.46 | - | -
APG3PAT140: Acyl-phosphate:glycerol-3-phosphate acyltransferase (C14:0) | Glycerol 3-phosphate + Tetradecanoyl-phosphate (n-C14:0) -> 1-tetradecanoyl-sn-glycerol 3-phosphate + Phosphate + H+ | cytosol | - | - | -
AGPAT140: 1-tetradecanoyl-sn-glycerol 3-phosphate O-acyltransferase (n-C14:0) | 1-tetradecanoyl-sn-glycerol 3-phosphate + Myristoyl-ACP (n-C14:0ACP) -> 1,2-ditetradecanoyl-sn-glycerol 3-phosphate + ACP | cytosol | 2.3.1.51 | - | -
DASYN140: CDP-diacylglycerol synthetase (n-C14:0) | CTP + 1,2-ditetradecanoyl-sn-glycerol 3-phosphate + H+ -> CDP-1,2-ditetradecanoylglycerol + Diphosphate | cytosol | 2.7.7.41 | - | -
CDAPPA140: CDP-Diacylglycerol pyrophostatase (n-C14:0) | CDP-1,2-ditetradecanoylglycerol + H2O -> 1,2-ditetradecanoyl-sn-glycerol 3-phosphate + 2 H+ + CMP | cytosol | 3.6.1.26 | - | -
PAPA140: Phosphatidate phosphatase (n-C14:0) | H2O + 1,2-ditetradecanoyl-sn-glycerol 3-phosphate -> Phosphate + 1,2-Diacyl-sn-glycerol (ditetradecanoyl, n-C14:0) | cytosol | - | - | -
DAGK140: Diacylglycerol kinase (n-C14:0) | 1,2-Diacyl-sn-glycerol (ditetradecanoyl, n-C14:0) + ATP -> 1,2-ditetradecanoyl-sn-glycerol 3-phosphate + ADP + H+ | cytosol | - | - | -
PGSA140: Phosphatidylglycerol synthase (n-C14:0) | CDP-1,2-ditetradecanoylglycerol + Glycerol 3-phosphate -> Phosphatidylglycerophosphate (ditetradecanoyl, n-C14:0) + H+ + CMP | cytosol | - | - | -
PGPP140: Phosphatidylglycerol phosphate phosphatase (n-C14:0) | Phosphatidylglycerophosphate (ditetradecanoyl, n-C14:0) + H2O -> Phosphatidylglycerol (ditetradecanoyl, n-C14:0) + Phosphate | cytosol | - | - | -
LPLIPAL2ATE140: Lysophospholipase L2 (acyltransferase, 2-acyl-glycerophosphoethanolamine, n-C14:0) | Phosphatidylglycerol (ditetradecanoyl, n-C14:0) + 2-Acyl-sn-glycero-3-phosphoethanolamine (n-C14:0) -> Acyl phosphatidylglycerol (n-C14:0) + Sn-Glycero-3-phosphoethanolamine | cytosol | - | - | -
LPLIPAL2ATG140: Lysophospholipase L2 (acyltransferase, 2-acyl-glycerophosphoglycerol, n-C14:0) | 2-Acyl-sn-glycero-3-phosphoglycerol (n-C14:0) + Phosphatidylglycerol (ditetradecanoyl, n-C14:0) -> Glycerophosphoglycerol + Acyl phosphatidylglycerol (n-C14:0) | cytosol | - | - | -
GPDDA4: Glycerophosphodiester phosphodiesterase (Glycerophosphoglycerol) | Glycerophosphoglycerol + H2O -> Glycerol 3-phosphate + H+ + Glycerol | cytosol | 3.1.4.46 | - | -
APG3PAT141: Acyl-phosphate:glycerol-3-phosphate acyltransferase (C14:1) | Tetradecanoyl-phosphate (n-C14:1) + Glycerol 3-phosphate -> Phosphate + H+ + 1-tetradec-7-enoyl-sn-glycerol 3-phosphate | cytosol | - | - | -
AGPAT141: 1-tetradec-7-enoyl-sn-glycerol 3-phosphate O-acyltransferase (n-C14:1) | Cis-tetradec-7-enoyl-[acyl-carrier protein] (n-C14:1) + 1-tetradec-7-enoyl-sn-glycerol 3-phosphate -> 1,2-ditetradec-7-enoyl-sn-glycerol 3-phosphate + ACP | cytosol | 2.3.1.51 | - | -
DASYN141: CDP-diacylglycerol synthetase (n-C14:1) | CTP + 1,2-ditetradec-7-enoyl-sn-glycerol 3-phosphate + H+ -> Diphosphate + CDP-1,2-ditetradec-7-enoylglycerol | cytosol | 2.7.7.41 | - | -
CDAPPA141: CDP-Diacylglycerol pyrophostatase (n-C14:1) | H2O + CDP-1,2-ditetradec-7-enoylglycerol -> 1,2-ditetradec-7-enoyl-sn-glycerol 3-phosphate + CMP + 2 H+ | cytosol | 3.6.1.26 | - | -
PAPA141: Phosphatidate phosphatase (n-C14:1) | 1,2-ditetradec-7-enoyl-sn-glycerol 3-phosphate + H2O -> Phosphate + 1,2-Diacyl-sn-glycerol (ditetradec-7-enoyl, n-C14:1) | cytosol | - | - | -
DAGK141: Diacylglycerol kinase (n-C14:1) | 1,2-Diacyl-sn-glycerol (ditetradec-7-enoyl, n-C14:1) + ATP -> 1,2-ditetradec-7-enoyl-sn-glycerol 3-phosphate + H+ + ADP | cytosol | - | - | -
PGSA141: Phosphatidylglycerol synthase (n-C14:1) | Glycerol 3-phosphate + CDP-1,2-ditetradec-7-enoylglycerol -> Phosphatidylglycerophosphate (ditetradec-7-enoyl, n-C14:1) + CMP + H+ | cytosol | - | - | -
PGPP141: Phosphatidylglycerol phosphate phosphatase (n-C14:1) | Phosphatidylglycerophosphate (ditetradec-7-enoyl, n-C14:1) + H2O -> Phosphatidylglycerol (ditetradec-7-enoyl, n-C14:1) + Phosphate | cytosol | - | - | -
LPLIPAL2ATE141: Lysophospholipase L2 (acyltransferase, 2-acyl-glycerophosphoethanolamine, n-C14:1) | Phosphatidylglycerol (ditetradec-7-enoyl, n-C14:1) + 2-Acyl-sn-glycero-3-phosphoethanolamine (n-C14:1) -> Acyl phosphatidylglycerol (n-C14:1) + Sn-Glycero-3-phosphoethanolamine | cytosol | - | - | -
LPLIPAL2ATG141: Lysophospholipase L2 (acyltransferase, 2-acyl-glycerophosphoglycerol, n-C14:1) | Phosphatidylglycerol (ditetradec-7-enoyl, n-C14:1) + 2-Acyl-sn-glycero-3-phosphoglycerol (n-C14:1) -> Glycerophosphoglycerol + Acyl phosphatidylglycerol (n-C14:1) | cytosol | - | - | -
PSSA141: Phosphatidylserine syntase (n-C14:1) | L-Serine + CDP-1,2-ditetradec-7-enoylglycerol -> CMP + Phosphatidylserine (ditetradec-7-enoyl, n-C14:1) + H+ | cytosol | - | - | -
PSD141: Phosphatidylserine decarboxylase (n-C14:1) | Phosphatidylserine (ditetradec-7-enoyl, n-C14:1) + H+ -> CO2 + Phosphatidylethanolamine (ditetradec-7-enoyl, n-C14:1) | cytosol | - | - | -
APG3PAT160: Acyl-phosphate:glycerol-3-phosphate acyltransferase (C16:0) | Glycerol 3-phosphate + Hexadecanoyl-phosphate (n-C16:0) -> Phosphate + H+ + 1-hexadecanoyl-sn-glycerol 3-phosphate | cytosol | - | - | -
AGPAT160: 1-hexadecanoyl-sn-glycerol 3-phosphate O-acyltransferase (n-C16:0) | 1-hexadecanoyl-sn-glycerol 3-phosphate + Palmitoyl-ACP (n-C16:0ACP) -> 1,2-dihexadecanoyl-sn-glycerol 3-phosphate + ACP | cytosol | 2.3.1.51 | - | -
DASYN160: CDP-diacylglycerol synthetase (n-C16:0) | CTP + 1,2-dihexadecanoyl-sn-glycerol 3-phosphate + H+ -> Diphosphate + CDP-1,2-dihexadecanoylglycerol | cytosol | 2.7.7.41 | - | -
CDAPPA160: CDP-Diacylglycerol pyrophostatase (n-C16:0) | H2O + CDP-1,2-dihexadecanoylglycerol -> 1,2-dihexadecanoyl-sn-glycerol 3-phosphate + CMP + 2 H+ | cytosol | 3.6.1.26 | - | -
PAPA160: Phosphatidate phosphatase (n-C16:0) | 1,2-dihexadecanoyl-sn-glycerol 3-phosphate + H2O -> Phosphate + 1,2-Diacyl-sn-glycerol (dihexadecanoyl, n-C16:0) | cytosol | 3.1.3.4 | - | -
DAGK160: Diacylglycerol kinase (n-C16:0) | 1,2-Diacyl-sn-glycerol (dihexadecanoyl, n-C16:0) + ATP -> 1,2-dihexadecanoyl-sn-glycerol 3-phosphate + H+ + ADP | cytosol | 2.7.1.107 | - | -
PGSA160: Phosphatidylglycerol synthase (n-C16:0) | Glycerol 3-phosphate + CDP-1,2-dihexadecanoylglycerol -> Phosphatidylglycerophosphate (dihexadecanoyl, n-C16:0) + CMP + H+ | cytosol | 2.7.8.5 | - | -
PGPP160: Phosphatidylglycerol phosphate phosphatase (n-C16:0) | Phosphatidylglycerophosphate (dihexadecanoyl, n-C16:0) + H2O -> Phosphatidylglycerol (dihexadecanoyl, n-C16:0) + Phosphate | cytosol | 3.1.3.27 | - | -
LPLIPAL2ATE160: Lysophospholipase L2 (acyltransferase, 2-acyl-glycerophosphoethanolamine, n-C16:0) | Phosphatidylglycerol (dihexadecanoyl, n-C16:0) + 2-Acyl-sn-glycero-3-phosphoethanolamine (n-C16:0) -> Acyl phosphatidylglycerol (n-C16:0) + Sn-Glycero-3-phosphoethanolamine | cytosol | - | - | -
LPLIPAL2ATG160: Lysophospholipase L2 (acyltransferase, 2-acyl-glycerophosphoglycerol, n-C16:0) | 2-Acyl-sn-glycero-3-phosphoglycerol (n-C16:0) + Phosphatidylglycerol (dihexadecanoyl, n-C16:0) -> Glycerophosphoglycerol + Acyl phosphatidylglycerol (n-C16:0) | cytosol | - | - | -
PSSA160: Phosphatidylserine syntase (n-C16:0) | L-Serine + CDP-1,2-dihexadecanoylglycerol -> H+ + CMP + Phosphatidylserine (dihexadecanoyl, n-C16:0) | cytosol | 2.7.8.8 | - | -
PSD160: Phosphatidylserine decarboxylase (n-C16:0) | H+ + Phosphatidylserine (dihexadecanoyl, n-C16:0) -> CO2 + Phosphatidylethanolamine (dihexadecanoyl, n-C16:0) | cytosol | 4.1.1.65 | - | -
APG3PAT161: Acyl-phosphate:glycerol-3-phosphate acyltransferase (C16:1) | Hexadecanoyl-phosphate (n-C16:1) + Glycerol 3-phosphate -> Phosphate + H+ + 1-hexadec-9-enoyl-sn-glycerol 3-phosphate | cytosol | - | - | -
AGPAT161: 1-hexadec-7-enoyl-sn-glycerol 3-phosphate O-acyltransferase (n-C16:1) | 1-hexadec-9-enoyl-sn-glycerol 3-phosphate + Cis-hexadec-9-enoyl-[acyl-carrier protein] (n-C16:1) -> 1,2-dihexadec-9-enoyl-sn-glycerol 3-phosphate + ACP | cytosol | 2.3.1.51 | - | -
DASYN161: CDP-diacylglycerol synthetase (n-C16:1) | CTP + 1,2-dihexadec-9-enoyl-sn-glycerol 3-phosphate + H+ -> Diphosphate + CDP-1,2-dihexadec-9-enoylglycerol | cytosol | 2.7.7.41 | - | -
CDAPPA161: CDP-Diacylglycerol pyrophostatase (n-C16:1) | H2O + CDP-1,2-dihexadec-9-enoylglycerol -> 1,2-dihexadec-9-enoyl-sn-glycerol 3-phosphate + CMP + 2 H+ | cytosol | 3.6.1.26 | - | -
PAPA161: Phosphatidate phosphatase (n-C16:1) | 1,2-dihexadec-9-enoyl-sn-glycerol 3-phosphate + H2O -> 1,2-Diacyl-sn-glycerol (dihexadec-9-enoyl, n-C16:1) + Phosphate | cytosol | - | - | -
DAGK161: Diacylglycerol kinase (n-C16:1) | 1,2-Diacyl-sn-glycerol (dihexadec-9-enoyl, n-C16:1) + ATP -> 1,2-dihexadec-9-enoyl-sn-glycerol 3-phosphate + H+ + ADP | cytosol | - | - | -
PGSA161: Phosphatidylglycerol synthase (n-C16:1) | Glycerol 3-phosphate + CDP-1,2-dihexadec-9-enoylglycerol -> CMP + Phosphatidylglycerophosphate (dihexadec-9-enoyl, n-C16:1) + H+ | cytosol | 2.7.8.5 | - | -
PGPP161: Phosphatidylglycerol phosphate phosphatase (n-C16:1) | Phosphatidylglycerophosphate (dihexadec-9-enoyl, n-C16:1) + H2O -> Phosphatidylglycerol (dihexadec-9-enoyl, n-C16:1) + Phosphate | cytosol | 3.1.3.27 | - | -
CFAS160G: Cyclopropane fatty acid synthase (Phosphatidylglycerol, n-C16:0) | Phosphatidylglycerol (dihexadec-9-enoyl, n-C16:1) + 2 S-Adenosyl-L-methionine -> Cyclopropane phosphatidylglycerol (dihexadec-9,10-cyclo-anoyl, n-C16:0 cyclo) + 2 S-Adenosyl-L-homocysteine + 2 H+ | cytosol | 2.1.1.79 | - | -
LPLIPAL2ATE161: Lysophospholipase L2 (acyltransferase, 2-acyl-glycerophosphoethanolamine, n-C16:1) | Phosphatidylglycerol (dihexadec-9-enoyl, n-C16:1) + 2-Acyl-sn-glycero-3-phosphoethanolamine (n-C16:1) -> Sn-Glycero-3-phosphoethanolamine + Acyl phosphatidylglycerol (n-C16:1) | cytosol | - | - | -
LPLIPAL2ATG161: Lysophospholipase L2 (acyltransferase, 2-acyl-glycerophosphoglycerol, n-C16:1) | Phosphatidylglycerol (dihexadec-9-enoyl, n-C16:1) + 2-Acyl-sn-glycero-3-phosphoglycerol (n-C16:1) -> Glycerophosphoglycerol + Acyl phosphatidylglycerol (n-C16:1) | cytosol | - | - | -
PSSA161: Phosphatidylserine syntase (n-C16:1) | L-Serine + CDP-1,2-dihexadec-9-enoylglycerol -> CMP + H+ + Phosphatidylserine (dihexadec-9-enoyl, n-C16:1) | cytosol | 2.7.8.8 | - | -
PSD161: Phosphatidylserine decarboxylase (n-C16:1) | H+ + Phosphatidylserine (dihexadec-9-enoyl, n-C16:1) -> CO2 + Phosphatidylethanolamine (dihexadec-9enoyl, n-C16:1) | cytosol | 4.1.1.65 | - | -
CFAS160E: Cyclopropane fatty acid synthase (Phosphatidylethanolamine, n-C16:0) | 2 S-Adenosyl-L-methionine + Phosphatidylethanolamine (dihexadec-9enoyl, n-C16:1) -> Cyclopropane phosphatidylethanolamine (dihexadec-9,10-cyclo-anoyl, n-C16:0 cyclo) + 2 S-Adenosyl-L-homocysteine + 2 H+ | cytosol | 2.1.1.79 | - | -
APG3PAT180: Acyl-phosphate:glycerol-3-phosphate acyltransferase (C18:0) | Glycerol 3-phosphate + Octadecanoyl-phosphate (n-C18:0) -> Phosphate + H+ + 1-octadecanoyl-sn-glycerol 3-phosphate | cytosol | - | - | -
AGPAT180: 1-octadecanoyl-sn-glycerol 3-phosphate O-acyltransferase (n-C18:0) | Octadecanoyl-ACP (n-C18:0ACP) + 1-octadecanoyl-sn-glycerol 3-phosphate -> ACP + 1,2-dioctadecanoyl-sn-glycerol 3-phosphate | cytosol | 2.3.1.51 | - | -
DASYN180: CDP-diacylglycerol synthetase (n-C18:0) | CTP + H+ + 1,2-dioctadecanoyl-sn-glycerol 3-phosphate -> CDP-1,2-dioctadecanoylglycerol + Diphosphate | cytosol | 2.7.7.41 | - | -
CDAPPA180: CDP-Diacylglycerol pyrophostatase (n-C18:0) | H2O + CDP-1,2-dioctadecanoylglycerol -> 2 H+ + CMP + 1,2-dioctadecanoyl-sn-glycerol 3-phosphate | cytosol | 3.6.1.26 | - | -
PAPA180: Phosphatidate phosphatase (n-C18:0) | H2O + 1,2-dioctadecanoyl-sn-glycerol 3-phosphate -> 1,2-Diacyl-sn-glycerol (dioctadecanoyl, n-C18:0) + Phosphate | cytosol | - | - | -
DAGK180: Diacylglycerol kinase (n-C18:0) | 1,2-Diacyl-sn-glycerol (dioctadecanoyl, n-C18:0) + ATP -> ADP + H+ + 1,2-dioctadecanoyl-sn-glycerol 3-phosphate | cytosol | - | - | -
PGSA180: Phosphatidylglycerol synthase (n-C18:0) | Glycerol 3-phosphate + CDP-1,2-dioctadecanoylglycerol -> CMP + Phosphatidylglycerophosphate (dioctadecanoyl, n-C18:0) + H+ | cytosol | 2.7.8.5 | - | -
PGPP180: Phosphatidylglycerol phosphate phosphatase (n-C18:0) | H2O + Phosphatidylglycerophosphate (dioctadecanoyl, n-C18:0) -> Phosphate + Phosphatidylglycerol (dioctadecanoyl, n-C18:0) | cytosol | 3.1.3.27 | - | -
LPLIPAL2ATE180: Lysophospholipase L2 (acyltransferase, 2-acyl-glycerophosphoethanolamine, n-C18:0) | 2-Acyl-sn-glycero-3-phosphoethanolamine (n-C18:0) + Phosphatidylglycerol (dioctadecanoyl, n-C18:0) -> Acyl phosphatidylglycerol (n-C18:0) + Sn-Glycero-3-phosphoethanolamine | cytosol | - | - | -
LPLIPAL2ATG180: Lysophospholipase L2 (acyltransferase, 2-acyl-glycerophosphoglycerol, n-C18:0) | Phosphatidylglycerol (dioctadecanoyl, n-C18:0) + 2-Acyl-sn-glycero-3-phosphoglycerol (n-C18:0) -> Acyl phosphatidylglycerol (n-C18:0) + Glycerophosphoglycerol | cytosol | - | - | -
PSSA180: Phosphatidylserine syntase (n-C18:0) | L-Serine + CDP-1,2-dioctadecanoylglycerol -> Phosphatidylserine (dioctadecanoyl, n-C18:0) + CMP + H+ | cytosol | 2.7.8.8 | - | -
PSD180: Phosphatidylserine decarboxylase (n-C18:0) | Phosphatidylserine (dioctadecanoyl, n-C18:0) + H+ -> CO2 + Phosphatidylethanolamine (dioctadecanoyl, n-C18:0) | cytosol | 4.1.1.65 | - | -
APG3PAT181: Acyl-phosphate:glycerol-3-phosphate acyltransferase (C18:1) | Glycerol 3-phosphate + Octadecanoyl-phosphate (n-C18:1) -> 1-octadec-11-enoyl-sn-glycerol 3-phosphate + Phosphate + H+ | cytosol | - | - | -
AGPAT181: 1-octadec-7-enoyl-sn-glycerol 3-phosphate O-acyltransferase (n-C18:1) | 1-octadec-11-enoyl-sn-glycerol 3-phosphate + Cis-octadec-11-enoyl-[acyl-carrier protein] (n-C18:1) -> ACP + 1,2-dioctadec-11-enoyl-sn-glycerol 3-phosphate | cytosol | 2.3.1.51 | - | -
DASYN181: CDP-diacylglycerol synthetase (n-C18:1) | CTP + 1,2-dioctadec-11-enoyl-sn-glycerol 3-phosphate + H+ -> Diphosphate + CDP-1,2-dioctadec-11-enoylglycerol | cytosol | 2.7.7.41 | - | -
CDAPPA181: CDP-Diacylglycerol pyrophostatase (n-C18:1) | H2O + CDP-1,2-dioctadec-11-enoylglycerol -> CMP + 1,2-dioctadec-11-enoyl-sn-glycerol 3-phosphate + 2 H+ | cytosol | 3.6.1.26 | - | -
PAPA181: Phosphatidate phosphatase (n-C18:1) | H2O + 1,2-dioctadec-11-enoyl-sn-glycerol 3-phosphate -> 1,2-Diacyl-sn-glycerol (dioctadec-11-enoyl, n-C18:1) + Phosphate | cytosol | - | - | -
DAGK181: Diacylglycerol kinase (n-C18:1) | 1,2-Diacyl-sn-glycerol (dioctadec-11-enoyl, n-C18:1) + ATP -> 1,2-dioctadec-11-enoyl-sn-glycerol 3-phosphate + H+ + ADP | cytosol | - | - | -
PGSA181: Phosphatidylglycerol synthase (n-C18:1) | Glycerol 3-phosphate + CDP-1,2-dioctadec-11-enoylglycerol -> Phosphatidylglycerophosphate (dioctadec-11-enoyl, n-C18:1) + H+ + CMP | cytosol | 2.7.8.5 | - | -
PGPP181: Phosphatidylglycerol phosphate phosphatase (n-C18:1) | H2O + Phosphatidylglycerophosphate (dioctadec-11-enoyl, n-C18:1) -> Phosphate + Phosphatidylglycerol (dioctadec-11-enoyl, n-C18:1) | cytosol | 3.1.3.27 | - | -
CFAS180G: Cyclopropane fatty acid synthase (Phosphatidylglycerol, n-C18:0) | 2 S-Adenosyl-L-methionine + Phosphatidylglycerol (dioctadec-11-enoyl, n-C18:1) -> Cyclopropane phosphatidylglycerol (dioctadec-11,12-cyclo-anoyl, n-C18:0 cyclo) + 2 S-Adenosyl-L-homocysteine + 2 H+ | cytosol | 2.1.1.79 | - | -
LPLIPAL2ATE181: Lysophospholipase L2 (acyltransferase, 2-acyl-glycerophosphoethanolamine, n-C18:1) | 2-Acyl-sn-glycero-3-phosphoethanolamine (n-C18:1) + Phosphatidylglycerol (dioctadec-11-enoyl, n-C18:1) -> Acyl phosphatidylglycerol (n-C18:1) + Sn-Glycero-3-phosphoethanolamine | cytosol | - | - | -
LPLIPAL2ATG181: Lysophospholipase L2 (acyltransferase, 2-acyl-glycerophosphoglycerol, n-C18:1) | Phosphatidylglycerol (dioctadec-11-enoyl, n-C18:1) + 2-Acyl-sn-glycero-3-phosphoglycerol (n-C18:1) -> Acyl phosphatidylglycerol (n-C18:1) + Glycerophosphoglycerol | cytosol | - | - | -
PSSA181: Phosphatidylserine syntase (n-C18:1) | L-Serine + CDP-1,2-dioctadec-11-enoylglycerol -> Phosphatidylserine (dioctadec-11-enoyl, n-C18:1) + H+ + CMP | cytosol | 2.7.8.8 | - | -
PSD181: Phosphatidylserine decarboxylase (n-C18:1) | Phosphatidylserine (dioctadec-11-enoyl, n-C18:1) + H+ -> Phosphatidylethanolamine (dioctadec-11-enoyl, n-C18:1) + CO2 | cytosol | 4.1.1.65 | - | -
CFAS180E: Cyclopropane fatty acid synthase (Phosphatidylethanolamine, n-C18:0) | Phosphatidylethanolamine (dioctadec-11-enoyl, n-C18:1) + 2 S-Adenosyl-L-methionine -> Cyclopropane phosphatidylethanolamine (dioctadec-11,12-cyclo-anoyl, n-C18:0 cyclo) + 2 S-Adenosyl-L-homocysteine + 2 H+ | cytosol | 2.1.1.79 | - | -
G3PAT120: Glycerol-3-phosphate acyltransferase (C12:0) | Glycerol 3-phosphate + Dodecanoyl-ACP (n-C12:0ACP) -> 1-dodecanoyl-sn-glycerol 3-phosphate + ACP | cytosol | 2.3.1.15 | - | -
G3PAT140: Glycerol-3-phosphate acyltransferase (C14:0) | Glycerol 3-phosphate + Myristoyl-ACP (n-C14:0ACP) -> 1-tetradecanoyl-sn-glycerol 3-phosphate + ACP | cytosol | 2.3.1.15 | - | -
G3PAT141: Glycerol-3-phosphate acyltransferase (C14:1) | Cis-tetradec-7-enoyl-[acyl-carrier protein] (n-C14:1) + Glycerol 3-phosphate -> ACP + 1-tetradec-7-enoyl-sn-glycerol 3-phosphate | cytosol | 2.3.1.15 | - | -
G3PAT160: Glycerol-3-phosphate acyltransferase (C16:0) | Glycerol 3-phosphate + Palmitoyl-ACP (n-C16:0ACP) -> ACP + 1-hexadecanoyl-sn-glycerol 3-phosphate | cytosol | 2.3.1.15 | - | -
G3PAT161: Glycerol-3-phosphate acyltransferase (C16:1) | Glycerol 3-phosphate + Cis-hexadec-9-enoyl-[acyl-carrier protein] (n-C16:1) -> 1-hexadec-9-enoyl-sn-glycerol 3-phosphate + ACP | cytosol | 2.3.1.15 | - | -
G3PAT180: Glycerol-3-phosphate acyltransferase (C18:0) | Glycerol 3-phosphate + Octadecanoyl-ACP (n-C18:0ACP) -> ACP + 1-octadecanoyl-sn-glycerol 3-phosphate | cytosol | 2.3.1.15 | - | -
G3PAT181: Glycerol-3-phosphate acyltransferase (C18:1) | Glycerol 3-phosphate + Cis-octadec-11-enoyl-[acyl-carrier protein] (n-C18:1) -> 1-octadec-11-enoyl-sn-glycerol 3-phosphate + ACP | cytosol | 2.3.1.15 | - | -
PSSA140: Phosphatidylserine syntase (n-C14:0) | CDP-1,2-ditetradecanoylglycerol + L-Serine -> CMP + Phosphatidylserine (ditetradecanoyl, n-C14:0) + H+ | cytosol | - | - | -
PSD140: Phosphatidylserine decarboxylase (n-C14:0) | Phosphatidylserine (ditetradecanoyl, n-C14:0) + H+ -> CO2 + Phosphatidylethanolamine (ditetradecanoyl, n-C14:0) | cytosol | - | - | -
LPLIPAL2ATG120: Lysophospholipase L2 (acyltransferase, 2-acyl-glycerophosphoglycerol, n-C12:0) | 2-Acyl-sn-glycero-3-phosphoglycerol (n-C12:0) + Phosphatidylglycerol (didodecanoyl, n-C12:0) -> Glycerophosphoglycerol + Acyl phosphatidylglycerol (n-C12:0) | cytosol | - | - | -
PSSA120: Phosphatidylserine syntase (n-C12:0) | CDP-1,2-didodecanoylglycerol + L-Serine -> Phosphatidylserine (didodecanoyl, n-C12:0) + H+ + CMP | cytosol | 2.7.8.8 | - | -
PSD120: Phosphatidylserine decarboxylase (n-C12:0) | Phosphatidylserine (didodecanoyl, n-C12:0) + H+ -> Phosphatidylethanolamine (didodecanoyl, n-C12:0) + CO2 | cytosol | 4.1.1.65 | - | -
APH120: Acylphosphatase (C12:0) | Dodecanoly-phosphate (n-C12:0) + H2O -> Dodecanoate (n-C12:0) + Phosphate + 2 H+ | cytosol | - | - | -
2AGPEAT120: 2-acyl-glycerophospho-ethanolamine acyltransferase (n-C12:0) | ATP + Dodecanoate (n-C12:0) + 2-Acyl-sn-glycero-3-phosphoethanolamine (n-C12:0) -> Phosphatidylethanolamine (didodecanoyl, n-C12:0) + AMP + Diphosphate | cytosol | - | - | -
2AGPGAT120: 2-acyl-glycerophospho-glycerol acyltransferase (n-C12:0) | ATP + Dodecanoate (n-C12:0) + 2-Acyl-sn-glycero-3-phosphoglycerol (n-C12:0) -> Diphosphate + AMP + Phosphatidylglycerol (didodecanoyl, n-C12:0) | cytosol | - | - | -
ACPPAT140: Acyl-(acyl carrier protein):phosphate acyltransferase (C14:0) | Phosphate + Myristoyl-ACP (n-C14:0ACP) + H+ -> Tetradecanoyl-phosphate (n-C14:0) + ACP | cytosol | - | - | -
APH140: Acylphosphatase (C14:0) | Tetradecanoyl-phosphate (n-C14:0) + H2O -> 2 H+ + Phosphate + Tetradecanoate (n-C14:0) | cytosol | - | - | -
2AGPEAT140: 2-acyl-glycerophospho-ethanolamine acyltransferase (n-C14:0) | ATP + 2-Acyl-sn-glycero-3-phosphoethanolamine (n-C14:0) + Tetradecanoate (n-C14:0) -> Phosphatidylethanolamine (ditetradecanoyl, n-C14:0) + Diphosphate + AMP | cytosol | - | - | -
2AGPGAT140: 2-acyl-glycerophospho-glycerol acyltransferase (n-C14:0) | ATP + 2-Acyl-sn-glycero-3-phosphoglycerol (n-C14:0) + Tetradecanoate (n-C14:0) -> Diphosphate + Phosphatidylglycerol (ditetradecanoyl, n-C14:0) + AMP | cytosol | - | - | -
ACPPAT141: Acyl-(acyl carrier protein):phosphate acyltransferase (C14:1) | Cis-tetradec-7-enoyl-[acyl-carrier protein] (n-C14:1) + H+ + Phosphate -> Tetradecanoyl-phosphate (n-C14:1) + ACP | cytosol | - | - | -
APH141: Acylphosphatase (C14:1) | Tetradecanoyl-phosphate (n-C14:1) + H2O -> Phosphate + 2 H+ + Tetradecenoate (n-C14:1) | cytosol | - | - | -
2AGPEAT141: 2-acyl-glycerophospho-ethanolamine acyltransferase (n-C14:1) | ATP + 2-Acyl-sn-glycero-3-phosphoethanolamine (n-C14:1) + Tetradecenoate (n-C14:1) -> Diphosphate + AMP + Phosphatidylethanolamine (ditetradec-7-enoyl, n-C14:1) | cytosol | - | - | -
2AGPGAT141: 2-acyl-glycerophospho-glycerol acyltransferase (n-C14:1) | 2-Acyl-sn-glycero-3-phosphoglycerol (n-C14:1) + ATP + Tetradecenoate (n-C14:1) -> Phosphatidylglycerol (ditetradec-7-enoyl, n-C14:1) + Diphosphate + AMP | cytosol | - | - | -
ACPPAT160: Acyl-(acyl carrier protein):phosphate acyltransferase (C16:0) | Phosphate + H+ + Palmitoyl-ACP (n-C16:0ACP) -> ACP + Hexadecanoyl-phosphate (n-C16:0) | cytosol | - | - | -
APH160: Acylphosphatase (C16:0) | H2O + Hexadecanoyl-phosphate (n-C16:0) -> Phosphate + Hexadecanoate (n-C16:0) + 2 H+ | cytosol | - | - | -
2AGPEAT160: 2-acyl-glycerophospho-ethanolamine acyltransferase (n-C16:0) | ATP + 2-Acyl-sn-glycero-3-phosphoethanolamine (n-C16:0) + Hexadecanoate (n-C16:0) -> Diphosphate + AMP + Phosphatidylethanolamine (dihexadecanoyl, n-C16:0) | cytosol | 2.3.1.40 | - | -
2AGPGAT160: 2-acyl-glycerophospho-glycerol acyltransferase (n-C16:0) | 2-Acyl-sn-glycero-3-phosphoglycerol (n-C16:0) + ATP + Hexadecanoate (n-C16:0) -> Diphosphate + AMP + Phosphatidylglycerol (dihexadecanoyl, n-C16:0) | cytosol | - | - | -
ACPPAT161: Acyl-(acyl carrier protein):phosphate acyltransferase (C16:1) | Phosphate + H+ + Cis-hexadec-9-enoyl-[acyl-carrier protein] (n-C16:1) -> Hexadecanoyl-phosphate (n-C16:1) + ACP | cytosol | - | - | -
APH161: Acylphosphatase (C16:1) | Hexadecanoyl-phosphate (n-C16:1) + H2O -> Hexadecenoate (n-C16:1) + Phosphate + 2 H+ | cytosol | - | - | -
2AGPEAT161: 2-acyl-glycerophospho-ethanolamine acyltransferase (n-C16:1) | ATP + 2-Acyl-sn-glycero-3-phosphoethanolamine (n-C16:1) + Hexadecenoate (n-C16:1) -> Diphosphate + Phosphatidylethanolamine (dihexadec-9enoyl, n-C16:1) + AMP | cytosol | - | - | -
2AGPGAT161: 2-acyl-glycerophospho-glycerol acyltransferase (n-C16:1) | ATP + 2-Acyl-sn-glycero-3-phosphoglycerol (n-C16:1) + Hexadecenoate (n-C16:1) -> Diphosphate + Phosphatidylglycerol (dihexadec-9-enoyl, n-C16:1) + AMP | cytosol | - | - | -
ACPPAT180: Acyl-(acyl carrier protein):phosphate acyltransferase (C18:0) | Octadecanoyl-ACP (n-C18:0ACP) + H+ + Phosphate -> ACP + Octadecanoyl-phosphate (n-C18:0) | cytosol | - | - | -
APH180: Acylphosphatase (C18:0) | H2O + Octadecanoyl-phosphate (n-C18:0) -> Phosphate + 2 H+ + Octadecanoate (n-C18:0) | cytosol | - | - | -
2AGPEAT180: 2-acyl-glycerophospho-ethanolamine acyltransferase (n-C18:0) | ATP + Octadecanoate (n-C18:0) + 2-Acyl-sn-glycero-3-phosphoethanolamine (n-C18:0) -> Phosphatidylethanolamine (dioctadecanoyl, n-C18:0) + Diphosphate + AMP | cytosol | 2.3.1.40 | - | -
2AGPGAT180: 2-acyl-glycerophospho-glycerol acyltransferase (n-C18:0) | ATP + Octadecanoate (n-C18:0) + 2-Acyl-sn-glycero-3-phosphoglycerol (n-C18:0) -> Phosphatidylglycerol (dioctadecanoyl, n-C18:0) + Diphosphate + AMP | cytosol | - | - | -
ACPPAT181: Acyl-(acyl carrier protein):phosphate acyltransferase (C18:1) | Cis-octadec-11-enoyl-[acyl-carrier protein] (n-C18:1) + H+ + Phosphate -> ACP + Octadecanoyl-phosphate (n-C18:1) | cytosol | - | - | -
APH181: Acylphosphatase (C18:1) | H2O + Octadecanoyl-phosphate (n-C18:1) -> Octadecenoate (n-C18:1) + Phosphate + 2 H+ | cytosol | - | - | -
2AGPEAT181: 2-acyl-glycerophospho-ethanolamine acyltransferase (n-C18:1) | 2-Acyl-sn-glycero-3-phosphoethanolamine (n-C18:1) + ATP + Octadecenoate (n-C18:1) -> Diphosphate + AMP + Phosphatidylethanolamine (dioctadec-11-enoyl, n-C18:1) | cytosol | - | - | -
2AGPGAT181: 2-acyl-glycerophospho-glycerol acyltransferase (n-C18:1) | Octadecenoate (n-C18:1) + ATP + 2-Acyl-sn-glycero-3-phosphoglycerol (n-C18:1) -> Diphosphate + AMP + Phosphatidylglycerol (dioctadec-11-enoyl, n-C18:1) | cytosol | - | - | -
ALPATE160pp: Apolipoprotein N-acyltransferase (phosphatidylethanolamine, periplasm) | Applipoprotein + Phosphatidylethanolamine (dihexadecanoyl, n-C16:0) -> Lipoprotein + 2-Acyl-sn-glycero-3-phosphoethanolamine (n-C16:0) | periplasm | - | - | -
ALR4x: Aldose reductase (acetol) | Nicotinamide adenine dinucleotide - reduced + Acetol cytosol + H+ -> (R)-Propane-1,2-diol + Nicotinamide adenine dinucleotide | cytosol | - | - | -